One subsystem of EMBL GEMs Delftia acidovorans SPH 1, a genome-scale metabolic model of Delftia acidovorans SPH 1: 3 reactions and 4 genes.
The model file names no subsystems; reactions are grouped by the subsystem or pathway that their identifiers have in BiGG, VMH, KEGG or MetaCyc, so a group may be only a fragment of its pathway.

1. HSDx, EC 1.1.1.3
   L-Homoserine + NAD+ ⇌ L-Aspartate 4-semialdehyde + H+ + NADH  (cytosol)
   Genes: WP_012207018.1

2. L-allo-Threonine Aldolase, EC 4.1.2.5
   L-Allo-threonine → Acetaldehyde + Glycine  (cytosol)
   Genes: WP_012205535.1 or WP_012207531.1

3. Threonine aldolase, EC 4.1.2.5
   L-Threonine → Acetaldehyde + Glycine  (cytosol)
   Genes: WP_012205535.1 or WP_012207531.1 or WP_043781943.1

Subsystem: Glycine, serine, alanine, and threonine metabolism